AGORA2 Enterococcus faecium UAA725: Starch and sucrose metabolism
Organism: Enterococcus faecium UAA725
9 reactions and 11 genes.

1. 1,4-beta-D-Glucan glucohydrolase (BGLA), EC 3.2.1.21
   cellobiose + H2O → 2 D-glucose  (cytosol)
   Genes: SKK_RS04575 or SKK_RS15065 or SKK_RS11540 or SKK_RS09860

2. beta-glucosidase (methyl-alpha-D-glucoside) (MADGBG), EC 3.2.1.21
   H2O + alpha-Methyl-D-glucoside ⇌ D-glucose + methanol  (cytosol)
   Genes: SKK_RS09860 or SKK_RS11540 or SKK_RS15065 or SKK_RS04575

3. beta-glucosidase (MBDGBG), EC 3.2.1.21
   H2O + beta-Methylglucoside ⇌ D-glucose + methanol  (cytosol)
   Genes: SKK_RS11540 or SKK_RS15065 or SKK_RS09860 or SKK_RS04575

4. Maltose phosphorylase (MLTP4), EC 2.4.1.8
   Maltose + phosphate ⇌ beta D-Glucose 1-phosphate + D-glucose  (cytosol)
   Genes: (SKK_RS10270 or SKK_RS13585) and (SKK_RS10270 or SKK_RS13585)

5. alpha,alpha-Trehalose:orthophosphate beta-D-glucosyltransferase (TREGLUDR2), EC 2.4.1.64
   phosphate + Trehalose ⇌ beta D-Glucose 1-phosphate + D-glucose  (cytosol)
   Genes: (SKK_RS10270 or SKK_RS13585) and (SKK_RS10270 or SKK_RS13585)

6. Alpha-Glucosidase (MALT), EC 3.2.1.20
   H2O + Maltose → 2 D-glucose  (cytosol)
   Genes: SKK_RS06225

7. maltose-6-phosphate hydrolase (MALT6PH), EC 3.2.1.122
   H2O + Maltose 6-phosphate → D-Glucose 6-phosphate + D-glucose  (cytosol)
   Genes: SKK_RS17380 or SKK_RS04350

8. maltose O-acetyltransferase (MALTATr), EC 2.3.1.79
   Acetyl-CoA + Maltose ⇌ Acetyl-maltose + CoA  (cytosol)
   Genes: SKK_RS09265

9. trehalose-6-phosphate hydrolase (TRE6PH), EC 3.2.1.93
   H2O + alpha,alpha-Trehalose 6-phosphate → D-Glucose 6-phosphate + D-glucose  (cytosol)
   Genes: SKK_RS10460